Organism: Prevotella nanceiensis DSM 19126 = JCM 15639
Category: Metabolite Pathway / Metabolic
Propagated by homology from SMP0001000

## Summary
Histidine biosynthesis starts with a product of PRPP biosynthesis pathway, phosphoribosyl pyrophosphate which interacts with a hydrogen ion through an ATP phosphoribosyltransferase resulting in an pyrophosphate and a phosphoribosyl-ATP. The phosphoribosyl-ATP interacts with water through a phosphoribosyl-AMP cyclohydrolase / phosphoribosyl-ATP pyrophosphatase resulting in the release of pyrophosphate, hydrogen ion and a phosphoribosyl-AMP. The same enzyme proceeds to interact with phosphoribosyl-AMP and water resulting in a 1-(5'-Phosphoribosyl)-5-amino-4-imidazolecarboxamide. The product is then isomerized by a N-(5'-phospho-L-ribosyl-formimino)-5-amino-1-(5'-phosphoribosyl)-4-imidazolecarboxamide isomerase resulting in a PhosphoribosylformiminoAICAR-phosphate, which reacts with L-glutamine through an imidazole glycerol phosphate synthase resulting in a L-glutamic acid, hydrogen ion, 5-aminoimidazole-4-carboxamide and a D-erythro-imidazole-glycerol-phosphate. D-erythro-imidazole-glycerol-phosphate reacts with a imidazoleglycerol-phosphate dehydratase / histidinol-phosphatase, dehydrating the compound and resulting in a imidazole acetol-phosphate. Next, imidazole acetol-phosphate reacts with L-glutamic acid through a histidinol-phosphate aminotransferase, releasing oxoglutaric acid and L-histidinol-phosphate. The latter compound interacts with water and a imidazoleglycerol-phosphate dehydratase / histidinol-phosphatase resulting in L-histidinol and phosphate. L-histidinol interacts with a NAD-driven histidinol dehydrogenase resulting in a Histidinal. Histidinal in turn reacts with water in a NAD driven histidinal dehydrogenase resulting in L-Histidine. L-Histidine then represses ATP phosphoribosyltransferase, regulation its own biosynthesis.

Pathway: Secondary Metabolites: Histidine Biosynthesis (SMP0455038)